One subsystem of Path2Models BMID000000142247, a genome-scale metabolic model of Phaeobacter gallaeciensis (strain 2.10): 14 reactions and 10 genes.
The model assigns no subsystems; reactions are grouped by the KEGG pathway of their KEGG reaction, so a group may be only a fragment of its pathway. Arrows are two-way because the pipeline did not curate directions.

reaction | equation | compartment | EC | gene rule | PMID
UDP-N-acetylmuramoyl-L-alanyl-D-glutamyl-meso-2,6-diaminoheptanedioate:D-alanyl-D-alanine ligase(ADP-forming) | H(+) + UDP-N-acetylmuramoyl-L-alanyl-D-glutamyl-6-carboxy-L-lysyl-D-alanyl-D-alanine + ADP + phosphate <-> UDP-N-acetylmuramoyl-L-alanyl-D-gamma-glutamyl-meso-2,6-diaminoheptanedioate(4-) + ATP + D-alanyl-D-alanine | intracellular | 6.3.2.10, 6.3.2.15 | PGA2_c09420 | -
D-alanine:D-alanine ligase (ADP-forming) | H(+) + D-alanyl-D-alanine + ADP + phosphate <-> 2 D-alanine zwitterion + ATP | intracellular | 6.3.2.4 | PGA2_c09550 | -
UDP-N-acetylmuramoyl-L-alanyl-D-glutamyl-L-lysine:alanyl-D-alanine ligase (ADP-forming) | H(+) + ADP + UDP-N-acetyl-alpha-D-muramoyl-L-alanyl-gamma-D-glutamyl-L-lysyl-D-alanyl-D-alanine + phosphate <-> ATP + D-alanyl-D-alanine + UDP-N-acetylmuramoyl-L-alanyl-D-gamma-glutamyl-L-lysine(3-) | intracellular | 6.3.2.10 | PGA2_c09420 | -
UDP-N-acetylmuramoyl-L-alanyl-D-glutamate:(L)-meso-2,6-diaminoheptanedioate gamma-ligase (ADP-forming) | H(+) + UDP-N-acetylmuramoyl-L-alanyl-D-gamma-glutamyl-meso-2,6-diaminoheptanedioate(4-) + ADP + phosphate <-> ATP + meso-2,6-diaminopimelic acid dizwitterion + UDP-N-acetylmuramoyl-L-alanyl-D-glutamate(4-) | intracellular | 6.3.2.13 | PGA2_c09410 | -
UDP-N-acetylmuramoyl-L-alanine:D-glutamate ligase(ADP-forming) | H(+) + ADP + phosphate + UDP-N-acetylmuramoyl-L-alanyl-D-glutamate(4-) <-> UDP-N-acetylmuramoyl-L-alaninate(3-) + ATP + D-glutamate | intracellular | 6.3.2.9 | PGA2_c09450 | -
UDP-N-acetylmuramate:L-alanine ligase (ADP-forming) | H(+) + UDP-N-acetylmuramoyl-L-alaninate(3-) + ADP + phosphate <-> ATP + L-alanine zwitterion + UDP-N-acetyl-alpha-D-muramate | intracellular | 6.3.2.8 | PGA2_c09510 | -
UDP-N-acetylmuramate:NADP+ oxidoreductase | H(+) + NADH(2-) + UDP-N-acetyl-3-O-(1-carboxylatovinyl)-alpha-D-glucosamine <-> UDP-N-acetyl-alpha-D-muramate + NAD(+) | intracellular | 1.1.1.158 | PGA2_c09540 | -
UDP-N-acetylmuramate:NADP+ oxidoreductase | H(+) + UDP-N-acetyl-3-O-(1-carboxylatovinyl)-alpha-D-glucosamine + NADPH <-> NADP(+) + UDP-N-acetyl-alpha-D-muramate | intracellular | 1.1.1.158 | PGA2_c09540 | -
undecaprenyl-diphosphate phosphohydrolase | H2O + Undecaprenyl diphosphate <-> H(+) + ditrans,octacis-undecaprenyl phosphate + phosphate | intracellular | 3.6.1.27 | PGA2_c34270 | -
UDPMurAc(oyl-L-Ala-D-gamma-Glu-L-Lys-D-Ala-D-Ala):undecaprenyl-phosphate phospho-N-acetylmuramoyl-pentapeptide-transferase | undecaprenyldiphosphonato-N-acetylmuramoyl-L-alanyl-D-gamma-glutamyl-L-lysyl-D-alanyl-D-alanine + UMP(2-) <-> UDP-N-acetyl-alpha-D-muramoyl-L-alanyl-gamma-D-glutamyl-L-lysyl-D-alanyl-D-alanine + ditrans,octacis-undecaprenyl phosphate | intracellular | 2.7.8.13 | PGA2_c09430 | -
UDP-N-acetylmuramoyl-L-alanyl-gamma-D-glutamyl-meso-2,6-diaminopimeloyl-D-alanyl-D-alanine:undecaprenyl-phosphate phospho-N-acetylmuramoyl-pentapeptide-transferase | UDP-N-acetylmuramoyl-L-alanyl-D-glutamyl-6-carboxy-L-lysyl-D-alanyl-D-alanine + ditrans,octacis-undecaprenyl phosphate <-> N-acetylmuramoyl-L-alanyl-D-glutamyl-meso-2,6-diaminopimelyl-D-alanyl-D-alanine-diphosphoundecaprenol + UMP(2-) | intracellular | 2.7.8.13 | PGA2_c09430 | -
UDP-N-acetyl-D-glucosamine:undecaprenyl-diphospho-N-acetylmuramoyl-L-alanyl-gamma-D-glutamyl-meso-2,6-diaminopimeloyl-D-alanyl-D-alanine 4-beta-N-acetylglucosaminlytransferase | H(+) + N-acetylmuramoyl-L-alanyl-D-glutamyl-meso-2,6-diaminopimelyl-D-alanyl-D-alanine-diphosphoundecaprenyl-N-acetylglucosamine + UDP <-> N-acetylmuramoyl-L-alanyl-D-glutamyl-meso-2,6-diaminopimelyl-D-alanyl-D-alanine-diphosphoundecaprenol + UDP-N-acetyl-alpha-D-glucosamine(2-) | intracellular | 2.4.1.227 | PGA2_c09500 | -
Phosphoenolpyruvate:UDP-N-acetyl-D-glucosamine 1-carboxyvinyl-transferase | UDP-N-acetyl-alpha-D-glucosamine(2-) + phosphoenolpyruvate <-> UDP-N-acetyl-3-O-(1-carboxylatovinyl)-alpha-D-glucosamine + phosphate | intracellular | 2.5.1.7 | PGA2_c01460 | -
UDP-N-acetyl-D-glucosamine:N-acetyl-alpha-D-muramyl(oyl-L-Ala-gamma-D-Glu-L-Lys-D-Ala-D-Ala)-diphosphoundecaprenol 4-beta-N-acetylglucosaminlytransferase | H(+) + undecaprenyldiphosphonato-N-acetyl-(N-acetylglucosaminyl)muramoyl-L-alanyl-gamma-D-glutamyl-L-lysyl-D-alanyl-D-alanine + UDP <-> undecaprenyldiphosphonato-N-acetylmuramoyl-L-alanyl-D-gamma-glutamyl-L-lysyl-D-alanyl-D-alanine + UDP-N-acetyl-alpha-D-glucosamine(2-) | intracellular | 2.4.1.227 | PGA2_c09500 | -

Subsystem: Peptidoglycan biosynthesis